# Homologous recombination - Candidatus Moranella endobia PCVAL
KEGG pathway meo03440
Organism: Candidatus Moranella endobia PCVAL (Prokaryotes > Bacteria > Enterobacteria > Moranella)
The steps and any description are KEGG's general ones. This genome's genes are matched to them by orthology.
Only part of this genome's gene assignments is listed here.
Class: Genetic Information Processing > Replication and repair

[Genes]
  pnp (MPC_146): polyribonucleotide nucleotidyltransferase [K00962; EC 2.7.7.8]
  ruvC (MPC_435): crossover junction endodeoxyribonuclease RuvC [K01159; EC 3.1.21.10]
  dnaB (MPC_331): replicative DNA helicase [K02314; EC 5.6.2.3]
  dnaG (MPC_062): DNA primase [K02316; EC 2.7.7.101]
  polA (MPC_032): DNA polymerase I [K02335; EC 2.7.7.7]
  dnaE (MPC_173): DNA polymerase III subunit alpha [K02337; EC 2.7.7.7]
  dnaN (MPC_325): DNA polymerase III subunit beta [K02338; EC 2.7.7.7]
  holC (MPC_286): DNA polymerase III subunit chi [K02339; EC 2.7.7.7]
  holA (MPC_444): DNA polymerase III subunit delta [K02340; EC 2.7.7.7]
  holB (MPC_460): DNA polymerase III subunit delta' [K02341; EC 2.7.7.7]
  dnaQ (MPC_448): DNA polymerase III subunit epsilon [K02342; EC 2.7.7.7]
  dnaX (MPC_369): DNA polymerase III subunit gamma/tau [K02343; EC 2.7.7.7]
  holD (MPC_099): DNA polymerase III subunit psi [K02344; EC 2.7.7.7]
  priB (MPC_412): primosomal replication protein N [K02686]
  ssb (MPC_332): single-strand DNA-binding protein [K03111]
  ruvA (MPC_434): holliday junction DNA helicase RuvA [K03550]
  ruvB (MPC_433): holliday junction DNA helicase RuvB [K03551; EC 5.6.2.4]
  recA (MPC_001): recombination protein RecA [K03553]
  recB (MPC_440): exodeoxyribonuclease V beta subunit [K03582; EC 3.1.11.5]
  recC (MPC_224): exodeoxyribonuclease V gamma subunit [K03583; EC 3.1.11.5]
  recG (MPC_017): ATP-dependent DNA helicase RecG [K03655; EC 5.6.2.4]
  uvrD (MPC_335): ATP-dependent DNA helicase UvrD/PcrA/SRS2 [K03657; EC 5.6.2.4]
  priA (MPC_323): primosomal protein N' (replication factor Y) (superfamily II helicase) [K04066; EC 5.6.2.4]
  recJ (MPC_193): single-stranded-DNA-specific exonuclease [K07462; EC 3.1.-.-]
